Cardiolipin Biosynthesis CL(14:1(9Z)/16:1(9Z)/20:1(11Z)/20:4(8Z,11Z,14Z,17Z)) (SMP0097365, PW098388)

Organism: Drosophila melanogaster
Category: Metabolite Pathway / Metabolic

Summary:
Cardiolipin (CL) is an important component of the inner mitochondrial membrane where it constitutes about 20% of the total lipid composition. It is essential for the optimal function of numerous enzymes that are involved in mitochondrial energy metabolism (Wikipedia). Cardiolipin biosynthesis occurs mainly in the mitochondria, but there also exists an alternative synthesis route for CDP-diacylglycerol that takes place in the endoplasmic reticulum. This second route may supplement this pathway. All membrane-localized enzymes are coloured dark green in the image. First, dihydroxyacetone phosphate (or glycerone phosphate) from glycolysis is used by the cytosolic enzyme glycerol-3-phosphate dehydrogenase [NAD(+)] to synthesize sn-glycerol 3-phosphate. Second, the mitochondrial outer membrane enzyme glycerol-3-phosphate acyltransferase esterifies an acyl-group to the sn-1 position of sn-glycerol 3-phosphate to form 1-acyl-sn-glycerol 3-phosphate (lysophosphatidic acid or LPA). Third, the enzyme 1-acyl-sn-glycerol-3-phosphate acyltransferase converts LPA into phosphatidic acid (PA or 1,2-diacyl-sn-glycerol 3-phosphate) by esterifying an acyl-group to the sn-2 position of the glycerol backbone. PA is then transferred to the inner mitochondrial membrane to continue cardiolipin synthesis. Fourth, magnesium-dependent phosphatidate cytidylyltransferase catalyzes the conversion of PA into CDP-diacylglycerol. Fifth, CDP-diacylglycerol--glycerol-3-phosphate 3-phosphatidyltransferase synthesizes phosphatidylglycerophosphate (PGP). Sixth, phosphatidylglycerophosphatase and protein-tyrosine phosphatase dephosphorylates PGP to form phosphatidylglycerol (PG). Last, cardiolipin synthase catalyzes the synthesis of cardiolipin by transferring a phosphatidyl group from a second CDP-diacylglycerol to PG. It requires a divalent metal cation cofactor.

Proteins:
Phosphatidate cytidylyltransferase (CdsA-RA, B6IDT4); BcDNA.GH07066 (mino, Q9Y137); 1-acyl-sn-glycerol-3-phosphate acyltransferase (Agpat1, Q9VYJ4); Glycerol-3-phosphate dehydrogenase [NAD(+)], cytoplasmic (Gpdh, Q9VML0); CDP-diacylglycerol--glycerol-3-phosphate 3-phosphatidyltransferase (PL D, Q9VE36); Phosphatidylglycerophosphatase and protein-tyrosine phosphatase 1 (PTPMT1, Q9VCI6); Probable cardiolipin synthase (CMP-forming) (CLS, Q9VBN4)

Metabolites:
CDP-DG(14:1(9Z)/16:1(9Z)); CDP-DG(20:1(11Z)/20:4(8Z,11Z,14Z,17Z)); CL(14:1(9Z)/16:1(9Z)/20:1(11Z)/20:4(8Z,11Z,14Z,17Z)); Coenzyme A; Cytidine monophosphate; Cytidine triphosphate; Dihydroxyacetone phosphate; Glycerol 3-phosphate; Hydrogen Ion; LPA(14:1(9Z)/0:0); Myristoleoyl-CoA; NAD; NADH; PA(14:1(9Z)/16:1(9Z)); PG(14:1(9Z)/16:1(9Z)); PGP(14:1(9Z)/16:1(9Z)); Palmitoleyl-CoA; Phosphate; Pyrophosphate; Water

Steps:
1. NADH + Dihydroxyacetone phosphate + Hydrogen Ion => NAD + Glycerol 3-phosphate; catalysed by Glycerol-3-phosphate dehydrogenase [NAD(+)], cytoplasmic (Gpdh)
2. Myristoleoyl-CoA + Glycerol 3-phosphate => Coenzyme A + LPA(14:1(9Z)/0:0); catalysed by BcDNA.GH07066 (mino)
3. LPA(14:1(9Z)/0:0) + Palmitoleyl-CoA => Coenzyme A + PA(14:1(9Z)/16:1(9Z)); catalysed by 1-acyl-sn-glycerol-3-phosphate acyltransferase (Agpat1)
4. Transport: PA(14:1(9Z)/16:1(9Z)) [Mitochondrial Outer Membrane] => PA(14:1(9Z)/16:1(9Z)) [Mitochondrial Inner Membrane]
5. PA(14:1(9Z)/16:1(9Z)) + Cytidine triphosphate => CDP-DG(14:1(9Z)/16:1(9Z)) + Pyrophosphate; catalysed by Phosphatidate cytidylyltransferase (CdsA-RA); EC 2.7.7.41
6. CDP-DG(14:1(9Z)/16:1(9Z)) + Glycerol 3-phosphate => PGP(14:1(9Z)/16:1(9Z)) + Cytidine monophosphate; catalysed by CDP-diacylglycerol--glycerol-3-phosphate 3-phosphatidyltransferase (PL D); EC 2.7.8.5
7. PGP(14:1(9Z)/16:1(9Z)) + Water => PG(14:1(9Z)/16:1(9Z)) + Phosphate; catalysed by Phosphatidylglycerophosphatase and protein-tyrosine phosphatase 1 (PTPMT1)
8. PG(14:1(9Z)/16:1(9Z)) + CDP-DG(20:1(11Z)/20:4(8Z,11Z,14Z,17Z)) => Cytidine monophosphate + CL(14:1(9Z)/16:1(9Z)/20:1(11Z)/20:4(8Z,11Z,14Z,17Z)); catalysed by Probable cardiolipin synthase (CMP-forming) (CLS)

Linked pathways:
Glycolysis via Dihydroxyacetone phosphate

References:
PMID 21676256, PMID 22409430, PMID 21985965, PMID 10731132, PMID 12537568, PMID 12537572